One subsystem of Recon3D_copy (cdanielmachado/fluxbound), a genome-scale metabolic model of Homo sapiens: 9 reactions and 100 genes (part 8 of 92).
The model file names no subsystems; reactions are grouped by the subsystem or pathway that their identifiers have in BiGG, VMH, KEGG or MetaCyc, so a group may be only a fragment of its pathway.

(continued) ATP5F1D and ATP5F1E and ATP5PB and ATP5MC1 and ATP5ME and ATP5PF and ATP5PO and ATP5MF) or (ATP5PD and ATP5MG and ATP5MGL and DMAC2L and NSF and ATP5F1A and ATP5F1B and ATP5F1C and ATP5F1D and ATP5F1E and ATP5PB and ATP5MC1 and ATP5ME and ATP5PF and ATP5PO and ATP5MF) or (ATP5PD and ATP5MG and ATP5MGL and DMAC2L and NSF and ATP5F1A and ATP5F1B and ATP5F1C and ATP5F1D and ATP5F1E and ATP5PB and ATP5MC1 and ATP5ME and ATP5PF and ATP5PO and ATP5MF) or (ATP5PD and ATP5MG and ATP5MGL and DMAC2L and NSF and ATP5F1A and ATP5F1B and ATP5F1C and ATP5F1D and ATP5F1E and ATP5PB and ATP5MC1 and ATP5ME and ATP5PF and ATP5PO and ATP5MF) or (ATP5PD and ATP5MG and ATP5MGL and DMAC2L and NSF and ATP5F1A and ATP5F1B and ATP5F1C and ATP5F1D and ATP5F1E and ATP5PB and ATP5MC1 and ATP5ME and ATP5PF and ATP5PO and ATP5MF) or (ATP5PD and ATP5MG and ATP5MGL and DMAC2L and NSF and ATP5F1A and ATP5F1B and ATP5F1C and ATP5F1D and ATP5F1E and ATP5PB and ATP5MC1 and ATP5ME and ATP5PF and ATP5PO and ATP5MF) or (ATP5PD and ATP5MG and ATP5MGL and DMAC2L and NSF and ATP5F1A and ATP5F1B and ATP5F1C and ATP5F1D and ATP5F1E and ATP5PB and ATP5MC1 and ATP5ME and ATP5PF and ATP5PO and ATP5MF) or (ATP5PD and ATP5MG and ATP5MGL and DMAC2L and NSF and ATP5F1A and ATP5F1B and ATP5F1C and ATP5F1D and ATP5F1E and ATP5PB and ATP5MC1 and ATP5ME and ATP5PF and ATP5PO and ATP5MF) or (ATP5PD and ATP5MG and ATP5MGL and DMAC2L and NSF and ATP5F1A and ATP5F1B and ATP5F1C and ATP5F1D and ATP5F1E and ATP5PB and ATP5MC1 and ATP5ME and ATP5PF and ATP5PO and ATP5MF) or (ATP5PD and ATP5MG and ATP5MGL and DMAC2L and NSF and ATP5F1A and ATP5F1B and ATP5F1C and ATP5F1D and ATP5F1E and ATP5PB and ATP5MC1 and ATP5ME and ATP5PF and ATP5PO and ATP5MF) or (ATP5PD and ATP5MG and ATP5MGL and DMAC2L and NSF and ATP5F1A and ATP5F1B and ATP5F1C and ATP5F1D and ATP5F1E and ATP5PB and ATP5MC1 and ATP5ME and ATP5PF and ATP5PO and ATP5MF) or (ATP5PD and ATP5MG and ATP5MGL and DMAC2L and NSF and ATP5F1A and ATP5F1B and ATP5F1C and ATP5F1D and ATP5F1E and ATP5PB and ATP5MC1 and ATP5ME and ATP5PF and ATP5PO and ATP5MF) or (ATP5PD and ATP5MG and ATP5MGL and DMAC2L and NSF and ATP5F1A and ATP5F1B and ATP5F1C and ATP5F1D and ATP5F1E and ATP5PB and ATP5MC1 and ATP5ME and ATP5PF and ATP5PO and ATP5MF) or (ATP5PD and ATP5MG and ATP5MGL and DMAC2L and NSF and ATP5F1A and ATP5F1B and ATP5F1C and ATP5F1D and ATP5F1E and ATP5PB and ATP5MC1 and ATP5ME and ATP5PF and ATP5PO and ATP5MF) or (ATP5PD and ATP5MG and ATP5MGL and DMAC2L and NSF and ATP5F1A and ATP5F1B and ATP5F1C and ATP5F1D and ATP5F1E and ATP5PB and ATP5MC1 and ATP5ME and ATP5PF and ATP5PO and ATP5MF) or (ATP5PD and ATP5MG and ATP5MGL and DMAC2L and NSF and ATP5F1A and ATP5F1B and ATP5F1C and ATP5F1D and ATP5F1E and ATP5PB and ATP5MC1 and ATP5ME and ATP5PF and ATP5PO and ATP5MF) or (ATP5PD and ATP5MG and ATP5MGL and DMAC2L and NSF and ATP5F1A and ATP5F1B and ATP5F1C and ATP5F1D and ATP5F1E and ATP5PB and ATP5MC1 and ATP5ME and ATP5PF and ATP5PO and ATP5MF) or (ATP5PD and ATP5MG and ATP5MGL and DMAC2L and NSF and ATP5F1A and ATP5F1B and ATP5F1C and ATP5F1D and ATP5F1E and ATP5PB and ATP5MC1 and ATP5ME and ATP5PF and ATP5PO and ATP5MF) or (ATP5PD and ATP5MG and ATP5MGL and DMAC2L and NSF and ATP5F1A and ATP5F1B and ATP5F1C and ATP5F1D and ATP5F1E and ATP5PB and ATP5MC1 and ATP5ME and ATP5PF and ATP5PO and ATP5MF) or (ATP5PD and ATP5MG and ATP5MGL and DMAC2L and NSF and ATP5F1A and ATP5F1B and ATP5F1C and ATP5F1D and ATP5F1E and ATP5PB and ATP5MC1 and ATP5ME and ATP5PF and ATP5PO and ATP5MF) or (ATP5PD and ATP5MG and ATP5MGL and DMAC2L and NSF and ATP5F1A and ATP5F1B and ATP5F1C and ATP5F1D and ATP5F1E and ATP5PB and ATP5MC1 and ATP5ME and ATP5PF and ATP5PO and ATP5MF) or (ATP5PD and ATP5MG and ATP5MGL and DMAC2L and NSF and ATP5F1A and ATP5F1B and ATP5F1C and ATP5F1D and ATP5F1E and ATP5PB and ATP5MC1 and ATP5ME and ATP5PF and ATP5PO and ATP5MF) or (ATP5PD and ATP5MG and ATP5MGL and DMAC2L and NSF and ATP5F1A and ATP5F1B and ATP5F1C and ATP5F1D and ATP5F1E and ATP5PB and ATP5MC1 and ATP5ME and ATP5PF and ATP5PO and ATP5MF) or (ATP5PD and ATP5MG and ATP5MGL and DMAC2L and NSF and ATP5F1A and ATP5F1B and ATP5F1C and ATP5F1D and ATP5F1E and ATP5PB and ATP5MC1 and ATP5ME and ATP5PF and ATP5PO and ATP5MF) or (ATP5PD and ATP5MG and ATP5MGL and DMAC2L and NSF and ATP5F1A and ATP5F1B and ATP5F1C and ATP5F1D and ATP5F1E and ATP5PB and ATP5MC1 and ATP5ME and ATP5PF and ATP5PO and ATP5MF) or (ATP5PD and ATP5MG and ATP5MGL and DMAC2L and NSF and ATP5F1A and ATP5F1B and ATP5F1C and ATP5F1D and ATP5F1E and ATP5PB and ATP5MC1 and ATP5ME and ATP5PF and ATP5PO and ATP5MF) or (ATP5PD and ATP5MG and ATP5MGL and DMAC2L and NSF and ATP5F1A and ATP5F1B and ATP5F1C and ATP5F1D and ATP5F1E and ATP5PB and ATP5MC1 and ATP5ME and ATP5PF and ATP5PO and ATP5MF) or (ATP5PD and ATP5MG and ATP5MGL and DMAC2L and NSF and ATP5F1A and ATP5F1B and ATP5F1C and ATP5F1D and ATP5F1E and ATP5PB and ATP5MC2 and ATP5ME and ATP5PF and ATP5PO and ATP5MF) or (ATP5PD and ATP5MG and ATP5MGL and DMAC2L and NSF and ATP5F1A and ATP5F1B and ATP5F1C and ATP5F1D and ATP5F1E and ATP5PB and ATP5MC2 and ATP5ME and ATP5PF and ATP5PO and ATP5MF) or (ATP5PD and ATP5MG and ATP5MGL and DMAC2L and NSF and ATP5F1A and ATP5F1B and ATP5F1C and ATP5F1D and ATP5F1E and ATP5PB and ATP5MC2 and ATP5ME and ATP5PF and ATP5PO and ATP5MF) or (ATP5PD and ATP5MG and ATP5MGL and DMAC2L and NSF and ATP5F1A and ATP5F1B and ATP5F1C and ATP5F1D and ATP5F1E and ATP5PB and ATP5MC2 and ATP5ME and ATP5PF and ATP5PO and ATP5MF) or (ATP5PD and ATP5MG and ATP5MGL and DMAC2L and NSF and ATP5F1A and ATP5F1B and ATP5F1C and ATP5F1D and ATP5F1E and ATP5PB and ATP5MC2 and ATP5ME and ATP5PF and ATP5PO and ATP5MF) or (ATP5PD and ATP5MG and ATP5MGL and DMAC2L and NSF and ATP5F1A and ATP5F1B and ATP5F1C and ATP5F1D and ATP5F1E and ATP5PB and ATP5MC2 and ATP5ME and ATP5PF and ATP5PO and ATP5MF) or (ATP5PD and ATP5MG and ATP5MGL and DMAC2L and NSF and ATP5F1A and ATP5F1B and ATP5F1C and ATP5F1D and ATP5F1E and ATP5PB and ATP5MC2 and ATP5ME and ATP5PF and ATP5PO and ATP5MF) or (ATP5PD and ATP5MG and ATP5MGL and DMAC2L and NSF and ATP5F1A and ATP5F1B and ATP5F1C and ATP5F1D and ATP5F1E and ATP5PB and ATP5MC2 and ATP5ME and ATP5PF and ATP5PO and ATP5MF) or (ATP5PD and ATP5MG and ATP5MGL and DMAC2L and NSF and ATP5F1A and ATP5F1B and ATP5F1C and ATP5F1D and ATP5F1E and ATP5PB and ATP5MC2 and ATP5ME and ATP5PF and ATP5PO and ATP5MF) or (ATP5PD and ATP5MG and ATP5MGL and DMAC2L and NSF and ATP5F1A and ATP5F1B and ATP5F1C and ATP5F1D and ATP5F1E and ATP5PB and ATP5MC2 and ATP5ME and ATP5PF and ATP5PO and ATP5MF) or (ATP5PD and ATP5MG and ATP5MGL and DMAC2L and NSF and ATP5F1A and ATP5F1B and ATP5F1C and ATP5F1D and ATP5F1E and ATP5PB and ATP5MC2 and ATP5ME and ATP5PF and ATP5PO and ATP5MF) or (ATP5PD and ATP5MG and ATP5MGL and DMAC2L and NSF and ATP5F1A and ATP5F1B and ATP5F1C and ATP5F1D and ATP5F1E and ATP5PB and ATP5MC2 and ATP5ME and ATP5PF and ATP5PO and ATP5MF) or (ATP5PD and ATP5MG and ATP5MGL and DMAC2L and NSF and ATP5F1A and ATP5F1B and ATP5F1C and ATP5F1D and ATP5F1E and ATP5PB and ATP5MC2 and ATP5ME and ATP5PF and ATP5PO and ATP5MF) or (ATP5PD and ATP5MG and ATP5MGL and DMAC2L and NSF and ATP5F1A and ATP5F1B and ATP5F1C and ATP5F1D and ATP5F1E and ATP5PB and ATP5MC2 and ATP5ME and ATP5PF and ATP5PO and ATP5MF) or (ATP5PD and ATP5MG and ATP5MGL and DMAC2L and NSF and ATP5F1A and ATP5F1B and ATP5F1C and ATP5F1D and ATP5F1E and ATP5PB and ATP5MC2 and ATP5ME and ATP5PF and ATP5PO and ATP5MF) or (ATP5PD and ATP5MG and ATP5MGL and DMAC2L and NSF and ATP5F1A and ATP5F1B and ATP5F1C and ATP5F1D and ATP5F1E and ATP5PB and ATP5MC2 and ATP5ME and ATP5PF and ATP5PO and ATP5MF) or (ATP5PD and ATP5MG and ATP5MGL and DMAC2L and NSF and ATP5F1A and ATP5F1B and ATP5F1C and ATP5F1D and ATP5F1E and ATP5PB and ATP5MC2 and ATP5ME and ATP5PF and ATP5PO and ATP5MF) or (ATP5PD and ATP5MG and ATP5MGL and DMAC2L and NSF and ATP5F1A and ATP5F1B and ATP5F1C and ATP5F1D and ATP5F1E and ATP5PB and ATP5MC2 and ATP5ME and ATP5PF and ATP5PO and ATP5MF) or (ATP5PD and ATP5MG and ATP5MGL and DMAC2L and NSF and ATP5F1A and ATP5F1B and ATP5F1C and ATP5F1D and ATP5F1E and ATP5PB and ATP5MC2 and ATP5ME and ATP5PF and ATP5PO and ATP5MF) or (ATP5PD and ATP5MG and ATP5MGL and DMAC2L and NSF and ATP5F1A and ATP5F1B and ATP5F1C and ATP5F1D and ATP5F1E and ATP5PB and ATP5MC2 and ATP5ME and ATP5PF and ATP5PO and ATP5MF) or (ATP5PD and ATP5MG and ATP5MGL and DMAC2L and NSF and ATP5F1A and ATP5F1B and ATP5F1C and ATP5F1D and ATP5F1E and ATP5PB and ATP5MC2 and ATP5ME and ATP5PF and ATP5PO and ATP5MF) or (ATP5PD and ATP5MG and ATP5MGL and DMAC2L and NSF and ATP5F1A and ATP5F1B and ATP5F1C and ATP5F1D and ATP5F1E and ATP5PB and ATP5MC2 and ATP5ME and ATP5PF and ATP5PO and ATP5MF) or (ATP5PD and ATP5MG and ATP5MGL and DMAC2L and NSF and ATP5F1A and ATP5F1B and ATP5F1C and ATP5F1D and ATP5F1E and ATP5PB and ATP5MC2 and ATP5ME and ATP5PF and ATP5PO and ATP5MF) or (ATP5PD and ATP5MG and ATP5MGL and DMAC2L and NSF and ATP5F1A and ATP5F1B and ATP5F1C and ATP5F1D and ATP5F1E and ATP5PB and ATP5MC2 and ATP5ME and ATP5PF and ATP5PO and ATP5MF) or (ATP5PD and ATP5MG and ATP5MGL and DMAC2L and NSF and ATP5F1A and ATP5F1B and ATP5F1C and ATP5F1D and ATP5F1E and ATP5PB and ATP5MC2 and ATP5ME and ATP5PF and ATP5PO and ATP5MF) or (ATP5PD and ATP5MG and ATP5MGL and DMAC2L and NSF and ATP5F1A and ATP5F1B and ATP5F1C and ATP5F1D and ATP5F1E and ATP5PB and ATP5MC2 and ATP5ME and ATP5PF and ATP5PO and ATP5MF) or (ATP5PD and ATP5MG and ATP5MGL and DMAC2L and NSF and ATP5F1A and ATP5F1B and ATP5F1C and ATP5F1D and ATP5F1E and ATP5PB and ATP5MC2 and ATP5ME and ATP5PF and ATP5PO and ATP5MF) or (ATP5PD and ATP5MG and ATP5MGL and DMAC2L and NSF and ATP5F1A and ATP5F1B and ATP5F1C and ATP5F1D and ATP5F1E and ATP5PB and ATP5MC2 and ATP5ME and ATP5PF and ATP5PO and ATP5MF) or (ATP5PD and ATP5MG and ATP5MGL and DMAC2L and NSF and ATP5F1A and ATP5F1B and ATP5F1C and ATP5F1D and ATP5F1E and ATP5PB and ATP5MC2 and ATP5ME and ATP5PF and ATP5PO and ATP5MF) or (ATP5PD and ATP5MG and ATP5MGL and DMAC2L and NSF and ATP5F1A and ATP5F1B and ATP5F1C and ATP5F1D and ATP5F1E and ATP5PB and ATP5MC2 and ATP5ME and ATP5PF and ATP5PO and ATP5MF) or (ATP5PD and ATP5MG and ATP5MGL and DMAC2L and NSF and ATP5F1A and ATP5F1B and ATP5F1C and ATP5F1D and ATP5F1E and ATP5PB and ATP5MC3 and ATP5ME and ATP5PF and ATP5PO and ATP5MF) or (ATP5PD and ATP5MG and ATP5MGL and DMAC2L and NSF and ATP5F1A and ATP5F1B and ATP5F1C and ATP5F1D and ATP5F1E and ATP5PB and ATP5MC3 and ATP5ME and ATP5PF and ATP5PO and ATP5MF) or (ATP5PD and ATP5MG and ATP5MGL and DMAC2L and NSF and ATP5F1A and ATP5F1B and ATP5F1C and ATP5F1D and ATP5F1E and ATP5PB and ATP5MC3 and ATP5ME and ATP5PF and ATP5PO and ATP5MF) or (ATP5PD and ATP5MG and ATP5MGL and DMAC2L and NSF and ATP5F1A and ATP5F1B and ATP5F1C and ATP5F1D and ATP5F1E and ATP5PB and ATP5MC3 and ATP5ME and ATP5PF and ATP5PO and ATP5MF) or (ATP5PD and ATP5MG and ATP5MGL and DMAC2L and NSF and ATP5F1A and ATP5F1B and ATP5F1C and ATP5F1D and ATP5F1E and ATP5PB and ATP5MC3 and ATP5ME and ATP5PF and ATP5PO and ATP5MF) or (ATP5PD and ATP5MG and ATP5MGL and DMAC2L and NSF and ATP5F1A and ATP5F1B and ATP5F1C and ATP5F1D and ATP5F1E and ATP5PB and ATP5MC3 and ATP5ME and ATP5PF and ATP5PO and ATP5MF) or (ATP5PD and ATP5MG and ATP5MGL and DMAC2L and NSF and ATP5F1A and ATP5F1B and ATP5F1C and ATP5F1D and ATP5F1E and ATP5PB and ATP5MC3 and ATP5ME and ATP5PF and ATP5PO and ATP5MF) or (ATP5PD and ATP5MG and ATP5MGL and DMAC2L and NSF and ATP5F1A and ATP5F1B and ATP5F1C and ATP5F1D and ATP5F1E and ATP5PB and ATP5MC3 and ATP5ME and ATP5PF and ATP5PO and ATP5MF) or (ATP5PD and ATP5MG and ATP5MGL and DMAC2L and NSF and ATP5F1A and ATP5F1B and ATP5F1C and ATP5F1D and ATP5F1E and ATP5PB and ATP5MC3 and ATP5ME and ATP5PF and ATP5PO and ATP5MF) or (ATP5PD and ATP5MG and ATP5MGL and DMAC2L and NSF and ATP5F1A and ATP5F1B and ATP5F1C and ATP5F1D and ATP5F1E and ATP5PB and ATP5MC3 and ATP5ME and ATP5PF and ATP5PO and ATP5MF) or (ATP5PD and ATP5MG and ATP5MGL and DMAC2L and NSF and ATP5F1A and ATP5F1B and ATP5F1C and ATP5F1D and ATP5F1E and ATP5PB and ATP5MC3 and ATP5ME and ATP5PF and ATP5PO and ATP5MF) or (ATP5PD and ATP5MG and ATP5MGL and DMAC2L and NSF and ATP5F1A and ATP5F1B and ATP5F1C and ATP5F1D and ATP5F1E and ATP5PB and ATP5MC3 and ATP5ME and ATP5PF and ATP5PO and ATP5MF) or (ATP5PD and ATP5MG and ATP5MGL and DMAC2L and NSF and ATP5F1A and ATP5F1B and ATP5F1C and ATP5F1D and ATP5F1E and ATP5PB and ATP5MC3 and ATP5ME and ATP5PF and ATP5PO and ATP5MF) or (ATP5PD and ATP5MG and ATP5MGL and DMAC2L and NSF and ATP5F1A and ATP5F1B and ATP5F1C and ATP5F1D and ATP5F1E and ATP5PB and ATP5MC3 and ATP5ME and ATP5PF and ATP5PO and ATP5MF) or (ATP5PD and ATP5MG and ATP5MGL and DMAC2L and NSF and ATP5F1A and ATP5F1B and ATP5F1C and ATP5F1D and ATP5F1E and ATP5PB and ATP5MC3 and ATP5ME and ATP5PF and ATP5PO and ATP5MF) or (ATP5PD and ATP5MG and ATP5MGL and DMAC2L and NSF and ATP5F1A and ATP5F1B and ATP5F1C and ATP5F1D and ATP5F1E and ATP5PB and ATP5MC3 and ATP5ME and ATP5PF and ATP5PO and ATP5MF) or (ATP5PD and ATP5MG and ATP5MGL and DMAC2L and NSF and ATP5F1A and ATP5F1B and ATP5F1C and ATP5F1D and ATP5F1E and ATP5PB and ATP5MC3 and ATP5ME and ATP5PF and ATP5PO and ATP5MF) or (ATP5PD and ATP5MG and ATP5MGL and DMAC2L and NSF and ATP5F1A and ATP5F1B and ATP5F1C and ATP5F1D and ATP5F1E and ATP5PB and ATP5MC3 and ATP5ME and ATP5PF and ATP5PO and ATP5MF) or (ATP5PD and ATP5MG and ATP5MGL and DMAC2L and NSF and ATP5F1A and ATP5F1B and ATP5F1C and ATP5F1D and ATP5F1E and ATP5PB and ATP5MC3 and ATP5ME and ATP5PF and ATP5PO and ATP5MF) or (ATP5PD and ATP5MG and ATP5MGL and DMAC2L and NSF and ATP5F1A and ATP5F1B and ATP5F1C and ATP5F1D and ATP5F1E and ATP5PB and ATP5MC3 and ATP5ME and ATP5PF and ATP5PO and ATP5MF) or (ATP5PD and ATP5MG and ATP5MGL and DMAC2L and NSF and ATP5F1A and ATP5F1B and ATP5F1C and ATP5F1D and ATP5F1E and ATP5PB and ATP5MC3 and ATP5ME and ATP5PF and ATP5PO and ATP5MF) or (ATP5PD and ATP5MG and ATP5MGL and DMAC2L and NSF and ATP5F1A and ATP5F1B and ATP5F1C and ATP5F1D and ATP5F1E and ATP5PB and ATP5MC3 and ATP5ME and ATP5PF and ATP5PO and ATP5MF) or (ATP5PD and ATP5MG and ATP5MGL and DMAC2L and NSF and ATP5F1A and ATP5F1B and ATP5F1C and ATP5F1D and ATP5F1E and ATP5PB and ATP5MC3 and ATP5ME and ATP5PF and ATP5PO and ATP5MF) or (ATP5PD and ATP5MG and ATP5MGL and DMAC2L and NSF and ATP5F1A and ATP5F1B and ATP5F1C and ATP5F1D and ATP5F1E and ATP5PB and ATP5MC3 and ATP5ME and ATP5PF and ATP5PO and ATP5MF) or (ATP5PD and ATP5MG and ATP5MGL and DMAC2L and NSF and ATP5F1A and ATP5F1B and ATP5F1C and ATP5F1D and ATP5F1E and ATP5PB and ATP5MC3 and ATP5ME and ATP5PF and ATP5PO and ATP5MF) or (ATP5PD and ATP5MG and ATP5MGL and DMAC2L and NSF and ATP5F1A and ATP5F1B and ATP5F1C and ATP5F1D and ATP5F1E and ATP5PB and ATP5MC3 and ATP5ME and ATP5PF and ATP5PO and ATP5MF) or (ATP5PD and ATP5MG and ATP5MGL and DMAC2L and NSF and ATP5F1A and ATP5F1B and ATP5F1C and ATP5F1D and ATP5F1E and ATP5PB and ATP5MC3 and ATP5ME and ATP5PF and ATP5PO and ATP5MF) or (ATP5PD and ATP5MG and ATP5MGL and DMAC2L and NSF and ATP5F1A and ATP5F1B and ATP5F1C and ATP5F1D and ATP5F1E and ATP5PB and ATP5MC3 and ATP5ME and ATP5PF and ATP5PO and ATP5MF) or (ATP5PD and ATP5MG and ATP5MGL and DMAC2L and NSF and ATP5F1A and ATP5F1B and ATP5F1C and ATP5F1D and ATP5F1E and ATP5PB and ATP5MC3 and ATP5ME and ATP5PF and ATP5PO and ATP5MF) or (ATP5PD and ATP5MG and ATP5MGL and DMAC2L and NSF and ATP5F1A and ATP5F1B and ATP5F1C and ATP5F1D and ATP5F1E and ATP5PB and ATP5MC3 and ATP5ME and ATP5PF and ATP5PO and ATP5MF) or (ATP5PD and ATP5MG and ATP5MGL and DMAC2L and NSF and ATP5F1A and ATP5F1B and ATP5F1C and ATP5F1D and ATP5F1E and ATP5PB and ATP5MC3 and ATP5ME and ATP5PF and ATP5PO and ATP5MF) or (ATP5PD and ATP5MG and ATP5MGL and DMAC2L and NSF and ATP5F1A and ATP5F1B and ATP5F1C and ATP5F1D and ATP5F1E and ATP5PB and ATP5MC3 and ATP5ME and ATP5PF and ATP5PO and ATP5MF) or (ATP5PD and ATP5MG and ATP5MGL and DMAC2L and NSF and ATP5F1A and ATP5F1B and ATP5F1C and ATP5F1D and ATP5F1E and ATP5PB and ATP5MC3 and ATP5ME and ATP5PF and ATP5PO and ATP5MF) or (ATP5PD and ATP5MG and ATP5MGL and DMAC2L and NSF and ATP5F1A and ATP5F1B and ATP5F1C and ATP5F1D and ATP5F1E and ATP5PB and ATP5MC3 and ATP5ME and ATP5PF and ATP5PO and ATP5MF) or (ATP5PD and ATP5MG and ATP5MGL and DMAC2L and NSF and ATP5F1A and ATP5F1B and ATP5F1C and ATP5F1D and ATP5F1E and ATP5PB and ATP5MC3 and ATP5ME and ATP5PF and ATP5PO and ATP5MF) or (ATP5PD and ATP5MG and ATP5MGL and DMAC2L and NSF and ATP5F1A and ATP5F1B and ATP5F1C and ATP5F1D and ATP5F1E and ATP5PB and ATP5MC3 and ATP5ME and ATP5PF and ATP5PO and ATP5MF) or (ATP5PD and ATP5MG and ATP5MGL and DMAC2L and NSF and ATP5F1A and ATP5F1B and ATP5F1C and ATP5F1D and ATP5F1E and ATP5PB and ATP5MC3 and ATP5ME and ATP5PF and ATP5PO and ATP5MF) or (ATP5PD and ATP5MG and ATP5MGL and DMAC2L and NSF and ATP5F1A and ATP5F1B and ATP5F1C and ATP5F1D and ATP5F1E and ATP5PB and ATP5MC3 and ATP5ME and ATP5PF and ATP5PO and ATP5MF) or (ATP5PD and ATP5MG and ATP5MGL and DMAC2L and NSF and ATP5F1A and ATP5F1B and ATP5F1C and ATP5F1D and ATP5F1E and ATP5PB and ATP5MC3 and ATP5ME and ATP5PF and ATP5PO and ATP5MF) or (ATP5PD and ATP5MG and ATP5MGL and DMAC2L and NSF and ATP5F1A and ATP5F1B and ATP5F1C and ATP5F1D and ATP5F1E and ATP5PB and ATP5MC3 and ATP5ME and ATP5PF and ATP5PO and ATP5MF) or (ATP5PD and ATP5MG and ATP5MGL and DMAC2L and NSF and ATP5F1A and ATP5F1B and ATP5F1C and ATP5F1D and ATP5F1E and ATP5PB and ATP5MC3 and ATP5ME and ATP5PF and ATP5PO and ATP5MF) or (ATP5PD and ATP5MG and ATP5MGL and DMAC2L and NSF and ATP5F1A and ATP5F1B and ATP5F1C and ATP5F1D and ATP5F1E and ATP5PB and ATP5MC3 and ATP5ME and ATP5PF and ATP5PO and ATP5MF) or (ATP5PD and ATP5MG and ATP5MGL and DMAC2L and NSF and ATP5F1A and ATP5F1B and ATP5F1C and ATP5F1D and ATP5F1E and ATP5PB and ATP5MC3 and ATP5ME and ATP5PF and ATP5PO and ATP5MF) or (ATP5PD and ATP5MG and ATP5MGL and DMAC2L and NSF and ATP5F1A and ATP5F1B and ATP5F1C and ATP5F1D and ATP5F1E and ATP5PB and ATP5MC3 and ATP5ME and ATP5PF and ATP5PO and ATP5MF) or (ATP5PD and ATP5MG and ATP5MGL and DMAC2L and NSF and ATP5F1A and ATP5F1B and ATP5F1C and ATP5F1D and ATP5F1E and ATP5PB and ATP5MC3 and ATP5ME and ATP5PF and ATP5PO and ATP5MF) or (ATP5PD and ATP5MG and ATP5MGL and DMAC2L and NSF and ATP5F1A and ATP5F1B and ATP5F1C and ATP5F1D and ATP5F1E and ATP5PB and ATP5MC1 and ATP5ME and ATP5PF and ATP5PO and ATP5MF) or (ATP5PD and ATP5MG and ATP5MGL and DMAC2L and NSF and ATP5F1A and ATP5F1B and ATP5F1C and ATP5F1D and ATP5F1E and ATP5PB and ATP5MC1 and ATP5ME and ATP5PF and ATP5PO and ATP5MF) or (ATP5PD and ATP5MG and ATP5MGL and DMAC2L and NSF and ATP5F1A and ATP5F1B and ATP5F1C and ATP5F1D and ATP5F1E and ATP5PB and ATP5MC1 and ATP5ME and ATP5PF and ATP5PO and ATP5MF) or (ATP5PD and ATP5MG and ATP5MGL and DMAC2L and NSF and ATP5F1A and ATP5F1B and ATP5F1C and ATP5F1D and ATP5F1E and ATP5PB and ATP5MC1 and ATP5ME and ATP5PF and ATP5PO and ATP5MF) or (ATP5PD and ATP5MG and ATP5MGL and DMAC2L and NSF and ATP5F1A and ATP5F1B and ATP5F1C and ATP5F1D and ATP5F1E and ATP5PB and ATP5MC1 and ATP5ME and ATP5PF and ATP5PO and ATP5MF) or (ATP5PD and ATP5MG and ATP5MGL and DMAC2L and NSF and ATP5F1A and ATP5F1B and ATP5F1C and ATP5F1D and ATP5F1E and ATP5PB and ATP5MC1 and ATP5ME and ATP5PF and ATP5PO and ATP5MF) or (ATP5PD and ATP5MG and ATP5MGL and DMAC2L and NSF and ATP5F1A and ATP5F1B and ATP5F1C and ATP5F1D and ATP5F1E and ATP5PB and ATP5MC1 and ATP5ME and ATP5PF and ATP5PO and ATP5MF) or (ATP5PD and ATP5MG and ATP5MGL and DMAC2L and NSF and ATP5F1A and ATP5F1B and ATP5F1C and ATP5F1D and ATP5F1E and ATP5PB and ATP5MC1 and ATP5ME and ATP5PF and ATP5PO and ATP5MF) or (ATP5PD and ATP5MG and ATP5MGL and DMAC2L and NSF and ATP5F1A and ATP5F1B and ATP5F1C and ATP5F1D and ATP5F1E and ATP5PB and ATP5MC1 and ATP5ME and ATP5PF and ATP5PO and ATP5MF) or (ATP5PD and ATP5MG and ATP5MGL and DMAC2L and NSF and ATP5F1A and ATP5F1B and ATP5F1C and ATP5F1D and ATP5F1E and ATP5PB and ATP5MC1 and ATP5ME and ATP5PF and ATP5PO and ATP5MF) or (ATP5PD and ATP5MG and ATP5MGL and DMAC2L and NSF and ATP5F1A and ATP5F1B and ATP5F1C and ATP5F1D and ATP5F1E and ATP5PB and ATP5MC1 and ATP5ME and ATP5PF and ATP5PO and ATP5MF) or (ATP5PD and ATP5MG and ATP5MGL and DMAC2L and NSF and ATP5F1A and ATP5F1B and ATP5F1C and ATP5F1D and ATP5F1E and ATP5PB and ATP5MC1 and ATP5ME and ATP5PF and ATP5PO and ATP5MF) or (ATP5PD and ATP5MG and ATP5MGL and DMAC2L and NSF and ATP5F1A and ATP5F1B and ATP5F1C and ATP5F1D and ATP5F1E and ATP5PB and ATP5MC1 and ATP5ME and ATP5PF and ATP5PO and ATP5MF) or (ATP5PD and ATP5MG and ATP5MGL and DMAC2L and NSF and ATP5F1A and ATP5F1B and ATP5F1C and ATP5F1D and ATP5F1E and ATP5PB and ATP5MC1 and ATP5ME and ATP5PF and ATP5PO and ATP5MF) or (ATP5PD and ATP5MG and ATP5MGL and DMAC2L and NSF and ATP5F1A and ATP5F1B and ATP5F1C and ATP5F1D and ATP5F1E and ATP5PB and ATP5MC1 and ATP5ME and ATP5PF and ATP5PO and ATP5MF) or (ATP5PD and ATP5MG and ATP5MGL and DMAC2L and NSF and ATP5F1A and ATP5F1B and ATP5F1C and ATP5F1D and ATP5F1E and ATP5PB and ATP5MC1 and ATP5ME and ATP5PF and ATP5PO and ATP5MF) or (ATP5PD and ATP5MG and ATP5MGL and DMAC2L and NSF and ATP5F1A and ATP5F1B and ATP5F1C and ATP5F1D and ATP5F1E and ATP5PB and ATP5MC1 and ATP5ME and ATP5PF and ATP5PO and ATP5MF) or (ATP5PD and ATP5MG and ATP5MGL and DMAC2L and NSF and ATP5F1A and ATP5F1B and ATP5F1C and ATP5F1D and ATP5F1E and ATP5PB and ATP5MC1 and ATP5ME and ATP5PF and ATP5PO and ATP5MF) or (ATP5PD and ATP5MG and ATP5MGL and DMAC2L and NSF and ATP5F1A and ATP5F1B and ATP5F1C and ATP5F1D and ATP5F1E and ATP5PB and ATP5MC1 and ATP5ME and ATP5PF and ATP5PO and ATP5MF) or (ATP5PD and ATP5MG and ATP5MGL and DMAC2L and NSF and ATP5F1A and ATP5F1B and ATP5F1C and ATP5F1D and ATP5F1E and ATP5PB and ATP5MC1 and ATP5ME and ATP5PF and ATP5PO and ATP5MF) or (ATP5PD and ATP5MG and ATP5MGL and DMAC2L and NSF and ATP5F1A and ATP5F1B and ATP5F1C and ATP5F1D and ATP5F1E and ATP5PB and ATP5MC1 and ATP5ME and ATP5PF and ATP5PO and ATP5MF) or (ATP5PD and ATP5MG and ATP5MGL and DMAC2L and NSF and ATP5F1A and ATP5F1B and ATP5F1C and ATP5F1D and ATP5F1E and ATP5PB and ATP5MC1 and ATP5ME and ATP5PF and ATP5PO and ATP5MF) or (ATP5PD and ATP5MG and ATP5MGL and DMAC2L and NSF and ATP5F1A and ATP5F1B and ATP5F1C and ATP5F1D and ATP5F1E and ATP5PB and ATP5MC1 and ATP5ME and ATP5PF and ATP5PO and ATP5MF) or (ATP5PD and ATP5MG and ATP5MGL and DMAC2L and NSF and ATP5F1A and ATP5F1B and ATP5F1C and ATP5F1D and ATP5F1E and ATP5PB and ATP5MC1 and ATP5ME and ATP5PF and ATP5PO and ATP5MF) or (ATP5PD and ATP5MG and ATP5MGL and DMAC2L and NSF and ATP5F1A and ATP5F1B and ATP5F1C and ATP5F1D and ATP5F1E and ATP5PB and ATP5MC1 and ATP5ME and ATP5PF and ATP5PO and ATP5MF) or (ATP5PD and ATP5MG and ATP5MGL and DMAC2L and NSF and ATP5F1A and ATP5F1B and ATP5F1C and ATP5F1D and ATP5F1E and ATP5PB and ATP5MC1 and ATP5ME and ATP5PF and ATP5PO and ATP5MF) or (ATP5PD and ATP5MG and ATP5MGL and DMAC2L and NSF and ATP5F1A and ATP5F1B and ATP5F1C and ATP5F1D and ATP5F1E and ATP5PB and ATP5MC1 and ATP5ME and ATP5PF and ATP5PO and ATP5MF) or (ATP5PD and ATP5MG and ATP5MGL and DMAC2L and NSF and ATP5F1A and ATP5F1B and ATP5F1C and ATP5F1D and ATP5F1E and ATP5PB and ATP5MC1 and ATP5ME and ATP5PF and ATP5PO and ATP5MF) or (ATP5PD and ATP5MG and ATP5MGL and DMAC2L and NSF and ATP5F1A and ATP5F1B and ATP5F1C and ATP5F1D and ATP5F1E and ATP5PB and ATP5MC1 and ATP5ME and ATP5PF and ATP5PO and ATP5MF) or (ATP5PD and ATP5MG and ATP5MGL and DMAC2L and NSF and ATP5F1A and ATP5F1B and ATP5F1C and ATP5F1D and ATP5F1E and ATP5PB and ATP5MC1 and ATP5ME and ATP5PF and ATP5PO and ATP5MF) or (ATP5PD and ATP5MG and ATP5MGL and DMAC2L and NSF and ATP5F1A and ATP5F1B and ATP5F1C and ATP5F1D and ATP5F1E and ATP5PB and ATP5MC2 and ATP5ME and ATP5PF and ATP5PO and ATP5MF) or (ATP5PD and ATP5MG and ATP5MGL and DMAC2L and NSF and ATP5F1A and ATP5F1B and ATP5F1C and ATP5F1D and ATP5F1E and ATP5PB and ATP5MC2 and ATP5ME and ATP5PF and ATP5PO and ATP5MF) or (ATP5PD and ATP5MG and ATP5MGL and DMAC2L and NSF and ATP5F1A and ATP5F1B and ATP5F1C and ATP5F1D and ATP5F1E and ATP5PB and ATP5MC2 and ATP5ME and ATP5PF and ATP5PO and ATP5MF) or (ATP5PD and ATP5MG and ATP5MGL and DMAC2L and NSF and ATP5F1A and ATP5F1B and ATP5F1C and ATP5F1D and ATP5F1E and ATP5PB and ATP5MC2 and ATP5ME and ATP5PF and ATP5PO and ATP5MF) or (ATP5PD and ATP5MG and ATP5MGL and DMAC2L and NSF and ATP5F1A and ATP5F1B and ATP5F1C and ATP5F1D and ATP5F1E and ATP5PB and ATP5MC2 and ATP5ME and ATP5PF and ATP5PO and ATP5MF) or (ATP5PD and ATP5MG and ATP5MGL and DMAC2L and NSF and ATP5F1A and ATP5F1B and ATP5F1C and ATP5F1D and ATP5F1E and ATP5PB and ATP5MC2 and ATP5ME and ATP5PF and ATP5PO and ATP5MF) or (ATP5PD and ATP5MG and ATP5MGL and DMAC2L and NSF and ATP5F1A and ATP5F1B and ATP5F1C and ATP5F1D and ATP5F1E and ATP5PB and ATP5MC2 and ATP5ME and ATP5PF and ATP5PO and ATP5MF) or (ATP5PD and ATP5MG and ATP5MGL and DMAC2L and NSF and ATP5F1A and ATP5F1B and ATP5F1C and ATP5F1D and ATP5F1E and ATP5PB and ATP5MC2 and ATP5ME and ATP5PF and ATP5PO and ATP5MF) or (ATP5PD and ATP5MG and ATP5MGL and DMAC2L and NSF and ATP5F1A and ATP5F1B and ATP5F1C and ATP5F1D and ATP5F1E and ATP5PB and ATP5MC2 and ATP5ME and ATP5PF and ATP5PO and ATP5MF) or (ATP5PD and ATP5MG and ATP5MGL and DMAC2L and NSF and ATP5F1A and ATP5F1B and ATP5F1C and ATP5F1D and ATP5F1E and ATP5PB and ATP5MC2 and ATP5ME and ATP5PF and ATP5PO and ATP5MF) or (ATP5PD and ATP5MG and ATP5MGL and DMAC2L and NSF and ATP5F1A and ATP5F1B and ATP5F1C and ATP5F1D and ATP5F1E and ATP5PB and ATP5MC2 and ATP5ME and ATP5PF and ATP5PO and ATP5MF) or (ATP5PD and ATP5MG and ATP5MGL and DMAC2L and NSF and ATP5F1A and ATP5F1B and ATP5F1C and ATP5F1D and ATP5F1E and ATP5PB and ATP5MC2 and ATP5ME and ATP5PF and ATP5PO and ATP5MF) or (ATP5PD and ATP5MG and ATP5MGL and DMAC2L and NSF and ATP5F1A and ATP5F1B and ATP5F1C and ATP5F1D and ATP5F1E and ATP5PB and ATP5MC2 and ATP5ME and ATP5PF and ATP5PO and ATP5MF) or (ATP5PD and ATP5MG and ATP5MGL and DMAC2L and NSF and ATP5F1A and ATP5F1B and ATP5F1C and ATP5F1D and ATP5F1E and ATP5PB and ATP5MC2 and ATP5ME and ATP5PF and ATP5PO and ATP5MF) or (ATP5PD and ATP5MG and ATP5MGL and DMAC2L and NSF and ATP5F1A and ATP5F1B and ATP5F1C and ATP5F1D and ATP5F1E and ATP5PB and ATP5MC2 and ATP5ME and ATP5PF and ATP5PO and ATP5MF) or (ATP5PD and ATP5MG and ATP5MGL and DMAC2L and NSF and ATP5F1A and ATP5F1B and ATP5F1C and ATP5F1D and ATP5F1E and ATP5PB and ATP5MC2 and ATP5ME and ATP5PF and ATP5PO and ATP5MF) or (ATP5PD and ATP5MG and ATP5MGL and DMAC2L and NSF and ATP5F1A and ATP5F1B and ATP5F1C and ATP5F1D and ATP5F1E and ATP5PB and ATP5MC2 and ATP5ME and ATP5PF and ATP5PO and ATP5MF) or (ATP5PD and ATP5MG and ATP5MGL and DMAC2L and NSF and ATP5F1A and ATP5F1B and ATP5F1C and ATP5F1D and ATP5F1E and ATP5PB and ATP5MC2 and ATP5ME and ATP5PF and ATP5PO and ATP5MF) or (ATP5PD and ATP5MG and ATP5MGL and DMAC2L and NSF and ATP5F1A and ATP5F1B and ATP5F1C and ATP5F1D and ATP5F1E and ATP5PB and ATP5MC2 and ATP5ME and ATP5PF and ATP5PO and ATP5MF) or (ATP5PD and ATP5MG and ATP5MGL and DMAC2L and NSF and ATP5F1A and ATP5F1B and ATP5F1C and ATP5F1D and ATP5F1E and ATP5PB and ATP5MC2 and ATP5ME and ATP5PF and ATP5PO and ATP5MF) or (ATP5PD and ATP5MG and ATP5MGL and DMAC2L and NSF and ATP5F1A and ATP5F1B and ATP5F1C and ATP5F1D and ATP5F1E and ATP5PB and ATP5MC2 and ATP5ME and ATP5PF and ATP5PO and ATP5MF) or (ATP5PD and ATP5MG and ATP5MGL and DMAC2L and NSF and ATP5F1A and ATP5F1B and ATP5F1C and ATP5F1D and ATP5F1E and ATP5PB and ATP5MC2 and ATP5ME and ATP5PF and ATP5PO and ATP5MF) or (ATP5PD and ATP5MG and ATP5MGL and DMAC2L and NSF and ATP5F1A and ATP5F1B and ATP5F1C and ATP5F1D and ATP5F1E and ATP5PB and ATP5MC2 and ATP5ME and ATP5PF and ATP5PO and ATP5MF) or (ATP5PD and ATP5MG and ATP5MGL and DMAC2L and NSF and ATP5F1A and ATP5F1B and ATP5F1C and ATP5F1D and ATP5F1E and ATP5PB and ATP5MC2 and ATP5ME and ATP5PF and ATP5PO and ATP5MF) or (ATP5PD and ATP5MG and ATP5MGL and DMAC2L and NSF and ATP5F1A and ATP5F1B and ATP5F1C and ATP5F1D and ATP5F1E and ATP5PB and ATP5MC2 and ATP5ME and ATP5PF and ATP5PO and ATP5MF) or (ATP5PD and ATP5MG and ATP5MGL and DMAC2L and NSF and ATP5F1A and ATP5F1B and ATP5F1C and ATP5F1D and ATP5F1E and ATP5PB and ATP5MC2 and ATP5ME and ATP5PF and ATP5PO and ATP5MF) or (ATP5PD and ATP5MG and ATP5MGL and DMAC2L and NSF and ATP5F1A and ATP5F1B and ATP5F1C and ATP5F1D and ATP5F1E and ATP5PB and ATP5MC2 and ATP5ME and ATP5PF and ATP5PO and ATP5MF) or (ATP5PD and ATP5MG and ATP5MGL and DMAC2L and NSF and ATP5F1A and ATP5F1B and ATP5F1C and ATP5F1D and ATP5F1E and ATP5PB and ATP5MC2 and ATP5ME and ATP5PF and ATP5PO and ATP5MF) or (ATP5PD and ATP5MG and ATP5MGL and DMAC2L and NSF and ATP5F1A and ATP5F1B and ATP5F1C and ATP5F1D and ATP5F1E and ATP5PB and ATP5MC2 and ATP5ME and ATP5PF and ATP5PO and ATP5MF) or (ATP5PD and ATP5MG and ATP5MGL and DMAC2L and NSF and ATP5F1A and ATP5F1B and ATP5F1C and ATP5F1D and ATP5F1E and ATP5PB and ATP5MC2 and ATP5ME and ATP5PF and ATP5PO and ATP5MF) or (ATP5PD and ATP5MG and ATP5MGL and DMAC2L and NSF and ATP5F1A and ATP5F1B and ATP5F1C and ATP5F1D and ATP5F1E and ATP5PB and ATP5MC3 and ATP5ME and ATP5PF and ATP5PO and ATP5MF) or (ATP5PD and ATP5MG and ATP5MGL and DMAC2L and NSF and ATP5F1A and ATP5F1B and ATP5F1C and ATP5F1D and ATP5F1E and ATP5PB and ATP5MC3 and ATP5ME and ATP5PF and ATP5PO and ATP5MF) or (ATP5PD and ATP5MG and ATP5MGL and DMAC2L and NSF and ATP5F1A and ATP5F1B and ATP5F1C and ATP5F1D and ATP5F1E and ATP5PB and ATP5MC3 and ATP5ME and ATP5PF and ATP5PO and ATP5MF) or (ATP5PD and ATP5MG and ATP5MGL and DMAC2L and NSF and ATP5F1A and ATP5F1B and ATP5F1C and ATP5F1D and ATP5F1E and ATP5PB and ATP5MC3 and ATP5ME and ATP5PF and ATP5PO and ATP5MF) or (ATP5PD and ATP5MG and ATP5MGL

Subsystem: Oxidative Phosphorylation